# Arginine biosynthesis - Polynucleobacter sp. SHI8
KEGG pathway poln00220
Organism: Polynucleobacter sp. SHI8 (Prokaryotes > Bacteria > Betaproteobacteria > Polynucleobacter)
The steps and any description are KEGG's general ones. This genome's genes are matched to them by orthology.
Only part of this genome's gene assignments is listed here.
Class: Metabolism > Amino acid metabolism

Ornithine biosynthesis, glutamate => ornithine (module M00028, complete in this genome)
(1) L-Glutamate => N-Acetyl-L-glutamate. Acetyl-CoA + L-Glutamate <=> CoA + N-Acetyl-L-glutamate (R00259, EC 2.3.1.1). Catalysed by glutamate N-acetyltransferase / amino-acid N-acetyltransferase: argJ (PSHI8_01910); amino-acid N-acetyltransferase: argA (PSHI8_10070).
(2) N-Acetyl-L-glutamate => N-Acetyl-L-glutamate 5-phosphate. ATP + N-Acetyl-L-glutamate <=> ADP + N-Acetyl-L-glutamate 5-phosphate (R02649, EC 2.7.2.8). Catalysed by acetylglutamate kinase: argB (PSHI8_23100).
(3) N-Acetyl-L-glutamate 5-phosphate => N-Acetyl-L-glutamate 5-semialdehyde. N-Acetyl-L-glutamate 5-semialdehyde + Orthophosphate + NADP+ <=> N-Acetyl-L-glutamate 5-phosphate + NADPH + H+ (R03443, EC 1.2.1.38). Catalysed by N-acetyl-gamma-glutamyl-phosphate reductase: argC (PSHI8_21780).
(4) N-Acetyl-L-glutamate 5-semialdehyde => N-Acetylornithine. N-Acetylornithine + 2-Oxoglutarate <=> N-Acetyl-L-glutamate 5-semialdehyde + L-Glutamate (R02283, EC 2.6.1.11). Catalysed by acetylornithine/N-succinyldiaminopimelate aminotransferase: argD (PSHI8_19930).
(5) N-Acetylornithine <=> L-Ornithine. N-Acetylornithine + L-Glutamate <=> L-Ornithine + N-Acetyl-L-glutamate (R02282, EC 2.3.1.35). Catalysed by glutamate N-acetyltransferase / amino-acid N-acetyltransferase: argJ.

Arginine biosynthesis, ornithine => arginine (module M00844, complete in this genome)
(1) Carbamoyl phosphate + L-Ornithine => L-Citrulline. Carbamoyl phosphate + L-Ornithine <=> Orthophosphate + L-Citrulline (R01398, EC 2.1.3.3). Catalysed by ornithine carbamoyltransferase: argF (PSHI8_20200).
(2) L-Citrulline + L-Aspartate => N-(L-Arginino)succinate. ATP + L-Citrulline + L-Aspartate <=> AMP + Diphosphate + N-(L-Arginino)succinate (R01954, EC 6.3.4.5). Catalysed by argininosuccinate synthase: argG (PSHI8_20190).
(3) N-(L-Arginino)succinate => L-Arginine + Fumarate. N-(L-Arginino)succinate <=> Fumarate + L-Arginine (R01086, EC 4.3.2.1). Catalysed by argininosuccinate lyase: argH (PSHI8_05900).

Further reactions
* L-Glutamine => Carbamoyl phosphate. 2 ATP + L-Glutamine + HCO3- + H2O <=> 2 ADP + Orthophosphate + L-Glutamate + Carbamoyl phosphate (R00575, EC 6.3.5.5). Catalysed by carbamoyl-phosphate synthase large subunit: carB (PSHI8_06770); carbamoyl-phosphate synthase small subunit: carA (PSHI8_06760).
* L-Glutamine => Ammonia. L-Glutamine + H2O <=> L-Glutamate + Ammonia (R00256, EC 6.3.5.5). Catalysed by carbamoyl-phosphate synthase large subunit: carB; carbamoyl-phosphate synthase small subunit: carA.

Modules complete in this genome
* Ornithine biosynthesis, glutamate => ornithine (M00028)
* Arginine biosynthesis, ornithine => arginine (M00844)
